523796.83 (emmamglass/PATHGENN): Glyoxylate and dicarboxylate metabolism
Organism: Staphylococcus aureus subsp. aureus ST398
7 reactions and 19 genes.
The model file names no subsystems; reactions are grouped by the subsystem or pathway that their identifiers have in BiGG, VMH, KEGG or MetaCyc, so a group may be only a fragment of its pathway.
Identifiers like saj:SaurJH9_0162 are KEGG genes, often of other species, which seem to stand in for this genome's matching genes.

1. Nad+ Oxidoreductase, EC 1.17.1.9, 1.2.1.2
   NAD + Formate -> NADH + CO2  (cytosol)
   Genes: saj:SaurJH9_0162 or sud:ST398NM01_2360 or sac:SACOL0162

2. CAT, EC 1.11.1.21, 1.11.1.6
   2 H2O2 -> O2 + 2 H2O  (cytosol)
   Genes: rsa:RSal33209_0845 or sud:ST398NM01_1336

3. Aminomethyltransferase, EC 1.4.4.2, 1.8.1.4, 2.1.2.10
   NAD + Glycine + Tetrahydrofolate <-> NADH + CO2 + NH3 + 5-10-Methylenetetrahydrofolate  (cytosol)
   Genes: sau:SA1367 or sug:SAPIG1601 or sau:SA0946 or sud:ST398NM01_0887 or sug:SAPIG1600 or sud:ST398NM01_1584 or snl:BJD96_01255

4. Phosphoglycolate Phosphatase, Glyoxysomal, EC 3.1.3.18
   2-Phosphoglycolate + H2O -> Phosphate + Glycolate  (cytosol)
   Genes: sug:SAPIG0630 or sug:SAPIG0647 or ban:BA_2220

5. Glycolate dehydrogenase (NAD), EC 1.1.1.26, 1.1.1.29, 1.1.99.14
   Glycolate + NAD <-> Glyoxalate + NADH + H+  (cytosol)
   Genes: sud:ST398NM01_0913 or sar:SAR2389

6. Glyoxylate Reductase (Nadp+), EC 1.1.1.26, 1.1.1.79
   NADP + Glycolate <-> NADPH + Glyoxalate + H+  (cytosol)
   Genes: bpf:BpOF4_16080

7. (3R)-3-Hydroxybutanoyl-CoA hydro-lyase, EC 4.2.1.55
   (R)-3-Hydroxybutanoyl-CoA <-> H2O + Crotonyl-CoA  (cytosol)
   Genes: ggh:GHH_c22030